biotin-carboxyl carrier protein assembly in an organism or community that the file does not name
Subsystem of bin1 (pavan-kumar-s/community_modelling), a genome-scale metabolic model of an organism or community that the file does not name. It holds 3 reactions and 3 genes.

1. Acetyl-CoA carbon-dioxide ligase (rxn05321_c0), EC 2.1.3.15
   Acetyl-CoA + carboxybiotin => Malonyl-CoA + BIOT  (cytosol)
   Genes: NODE_1_46925_47836 and NODE_5_367774_368730

2. biotin-carboxyl-carrier-protein:carbon-dioxide ligase (ADP-forming) (rxn06672_c0), EC 6.3.4.14
   ATP + H2CO3 + Holo-[carboxylase] => Phosphate + H+ + ADP + Carboxybiotin-carboxyl-carrier protein  (cytosol)
   Genes: NODE_2_774186_775529

3. Acetyl-CoA:carbon-dioxide ligase (ADP-forming) (rxn06673_c0), EC 2.1.3.15
   Acetyl-CoA + Carboxybiotin-carboxyl-carrier protein => Malonyl-CoA + Holo-[carboxylase]  (cytosol)
   Genes: NODE_1_46925_47836 and NODE_5_367774_368730